halo_metacyc_kegg (Halo-GEM): anaerobic energy metabolism (invertebrates, mitochondrial)
Organism: an organism that the file does not name
5 reactions and 11 genes.

reaction | equation | compartment | EC | gene rule | PMID
malic enzyme (NAD);NAD+-dependent malate dehydrogenase;malate dehydrogenase, NAD-requiring | (S)-malate + NAD+ => CO2 + NADH + pyruvate | system | 1.1.1.38 | TD01GL003214 | -
pyruvate dehydrogenase | coenzyme A + NAD+ + pyruvate => acetyl-CoA + CO2 + NADH | system | - | TD01GL001060 or TD01GL001381 or TD01GL003063 | -
fumarase;fumarase B;fumarate hydratase;fumarase C;fumarase A | (S)-malate <=> fumarate + H2O | system | 4.2.1.2 | TD01GL001658 or TD01GL001890 | -
succinyl-CoA synthetase;succinyl-CoA ligase;succinate-CoA ligase;succinyl-CoA synthetase (ADP-forming);Succinyl-CoA ligase | ATP + coenzyme A + succinate <=> ADP + phosphate + succinyl-CoA | system | 6.2.1.5 | TD01GL001061 or TD01GL001062 | -
propionyl CoA carboxylase;propionyl-CoA carboxylase | ATP + hydrogencarbonate + propanoyl-CoA <=> ADP + (S)-methylmalonyl-CoA + H+ + phosphate | system | 6.4.1.3 | TD01GL002205 or TD01GL002043 or TD01GL002203 | -